Strepto (27410/group-assignment-2021-Group-69420-lycopene-production-in-S.cerevisiae): Sulfur metabolism
Organism: an organism or community that the file does not name
4 reactions and 3 genes.
The model file names no subsystems; reactions are grouped by the subsystem or pathway that their identifiers have in BiGG, VMH, KEGG or MetaCyc, so a group may be only a fragment of its pathway.

1. Aminoacetaldehyde oxidation
   Aminoacetaldehyde + H2O + NAD+ => Glycine + 2 H+ + NADH  (cytosol)
   Genes: WP_011027628.1

2. MSHAMID
   H2O + Bimane conjugated mycothiol (mtb) => 1D-myo-inositol 2-deoxy-D-glucopyranoside + Acetyl-cystine-bimane  (cytosol)
   Genes: WP_016327143.1

3. Mycothiol synthase
   Acetyl-CoA + Cys-1D-myo-inositol 2-deoxy-D-glucopyranoside => CoA + Mycothiol (reduced)  (cytosol)
   Genes: WP_003974818.1

4. Metanesulfonate reductase  NADPH2, EC 1.8.2.2
   3 H2O + 3 NADP+ + Methanethiol <=> 4 H+ + Methanesulfonate + 3 NADPH  (cytosol)